. (ModelSEED/MicrobiomeNotebooks): Alanine, aspartate and glutamate metabolism
Organism: Hungatella hathewayi DSM 13479
15 reactions and 31 genes.
The model file names no subsystems; reactions are grouped by the subsystem or pathway that their identifiers have in BiGG, VMH, KEGG or MetaCyc, so a group may be only a fragment of its pathway.

- H2O + 2 ATP + CO2 + NH3 → 2 ADP + Phosphate + 3 H+ + Carbamoylphosphate in the cytosol. Carbon-dioxide:ammonia ligase (ADP-forming,carbamate-phosphorylating) (EC 6.3.4.16, 6.3.4.16-), encoded by AJJCMD_00840 or AJJCMD_21625.
- H2O + ATP + L-Aspartate + L-Glutamine → PPi + AMP + L-Glutamate + 2 H+ + L-Asparagine in the cytosol. L-aspartate:L-glutamine amido-ligase (AMP-forming) (EC 6.3.5.4), encoded by AJJCMD_20375.
- L-Glutamine + D-fructose-6-phosphate ⇌ L-Glutamate + D-Glucosamine phosphate in the cytosol. L-glutamine:D-fructose-6-phosphate isomerase (deaminating) (EC 2.6.1.16), encoded by AJJCMD_02255 or AJJCMD_14965.
- ATP + NH3 + L-Glutamate → ADP + Phosphate + L-Glutamine + H+ in the cytosol. L-Glutamate:ammonia ligase (ADP-forming) (EC 6.3.1.2), encoded by AJJCMD_03895 or AJJCMD_10345 or AJJCMD_13255 or AJJCMD_03895.
- H2O + L-Glutamine → NH3 + L-Glutamate in the cytosol. L-Glutamine amidohydrolase (EC 3.5.1.2, 3.5.1.38, 6.3.5.4), encoded by (AJJCMD_10405 or AJJCMD_14245) and AJJCMD_11590 and AJJCMD_28325 and AJJCMD_10400.
- H2O + NADP + L-Glutamate ⇌ NADPH + NH3 + 2-Oxoglutarate + H+ in the cytosol. L-Glutamate:NADP+ oxidoreductase (deaminating) (EC 1.4.1.3, 1.4.1.4), encoded by AJJCMD_31525 or AJJCMD_11665 or AJJCMD_11660 or AJJCMD_23710 or AJJCMD_27480 or AJJCMD_29075.
- 2-Oxoglutarate + L-Aspartate ⇌ L-Glutamate + Oxaloacetate in the cytosol. L-Aspartate:2-oxoglutarate aminotransferase (EC 2.6.1.1), encoded by AJJCMD_02555 or AJJCMD_05215 or AJJCMD_07740 or AJJCMD_10255 or AJJCMD_12475 or AJJCMD_24930 or AJJCMD_27405 or AJJCMD_10255.
- NADP + 2 L-Glutamate ⇌ NADPH + 2-Oxoglutarate + L-Glutamine + H+ in the cytosol. L-Glutamate:NADP+ oxidoreductase (transaminating) (EC 1.4.1.13), encoded by (AJJCMD_11660 or AJJCMD_23710 or AJJCMD_27480 or AJJCMD_29075) and AJJCMD_11665.
- H2O + L-Asparagine → NH3 + L-Aspartate in the cytosol. L-Asparagine amidohydrolase (EC 3.5.1.1, 3.5.1.38), encoded by AJJCMD_03685.
- ATP + NH3 + L-Aspartate → PPi + AMP + 2 H+ + L-Asparagine in the cytosol. L-Aspartate:ammonia ligase (AMP-forming) (EC 6.3.1.1, 6.3.5.4), encoded by AJJCMD_02505.
- L-Aspartate ⇌ D-Aspartate in the cytosol. aspartate racemase (EC 5.1.1.13), encoded by AJJCMD_20945.
- ATP + L-Aspartate + Citrulline → PPi + AMP + 2 H+ + L-Argininosuccinate in the cytosol. L-Citrulline:L-aspartate ligase (AMP-forming) (EC 6.3.4.5), encoded by AJJCMD_23995.
- L-Argininosuccinate ⇌ L-Arginine + Fumarate in the cytosol. 2-(Nomega-L-arginino)succinate arginine-lyase (fumarate-forming) (EC 4.3.2.1), encoded by AJJCMD_06630.
- L-Alanine + Glyoxalate → Pyruvate + Glycine in the cytosol. L-Alanine:glyoxylate aminotransferase (EC 2.6.1.44), no gene assigned.
- NADH + NH3 + Pyruvate + H+ → H2O + NAD + L-Alanine in the cytosol. L-Alanine:NAD+ oxidoreductase (deaminating) (EC 1.4.1.1), no gene assigned.